One subsystem of Chlamydia_trachomatis_D/UW-3/CX_SEED_model (yw595/SEED), a genome-scale metabolic model of Chlamydia trachomatis: 8 reactions and 5 genes.
The model file names no subsystems; reactions are grouped by the subsystem or pathway that their identifiers have in BiGG, VMH, KEGG or MetaCyc, so a group may be only a fragment of its pathway.

reaction | equation | compartment | EC | gene rule | PMID
GTP 7,8-8,9-dihydrolase (pyrophosphate-forming) | 3 H2O + GTP → PPi + Formate + H+ + 2,5-Diamino-6-(5'-phosphoribosylamino)-4-pyrimidineone | cytosol | 3.5.4.25 | peg.748 | -
2,5-Diamino-6-hydroxy-4-(5-phosphoribosylamino)-pyrimidine | H2O + H+ + 2,5-Diamino-6-(5'-phosphoribosylamino)-4-pyrimidineone → NH3 + 5-Amino-6--5-phosphoribosylaminouracil | cytosol | 3.5.4.26 | peg.747 | -
5-amino-6-(5-phosphoribitylamino)uracil:NADP+ 1'-oxidoreductase | NADP + 5-Amino-6--5-phosphoribitylaminouracil ⇌ NADPH + H+ + 5-Amino-6--5-phosphoribosylaminouracil | cytosol | 1.1.1.193 | peg.747 | -
3,4-Dihydroxy-2-butanone 4-phosphate synthase | D-Ribulose5-phosphate → Formate + H+ + 3-4-dihydroxy-2-butanone4-phosphate | cytosol | 4.1.99.12 | peg.748 | -
6,7-Dimethyl-8-(1-D-ribityl)lumazine:6,7-dimethyl-8-(1-D-ribityl) | 4--1-D-Ribitylamino-5-aminouracil + 3-4-dihydroxy-2-butanone4-phosphate ⇌ 2 H2O + Phosphate + H+ + 6-7-Dimethyl-8--1-D-ribityllumazine | cytosol | 2.5.1.78 | peg.749 | -
6,7-Dimethyl-8-(1-D-ribityl)lumazine:6,7-dimethyl-8-(1-D-ribityl) | 2 6-7-Dimethyl-8--1-D-ribityllumazine → Riboflavin + 4--1-D-Ribitylamino-5-aminouracil | cytosol | 2.5.1.9 | peg.413 | -
ATP:riboflavin 5'-phosphotransferase | ATP + Riboflavin ⇌ ADP + FMN | cytosol | 2.7.1.26 | peg.94 | -
ATP:FMN adenylyltransferase | ATP + FMN → PPi + FAD | cytosol | 2.7.7.2 | peg.94 | -

Subsystem: Riboflavin, FMN and FAD metabolism